Alternate Carbon and Nitrogen source, Dipeptide Metabolism in an organism or community that the file does not name
Subsystem of P1_A3 (Mvgnu/glyclact), a genome-scale metabolic model of an organism or community that the file does not name. It holds 7 reactions and 1 gene.
The model file names no subsystems; reactions are grouped by the subsystem or pathway that their identifiers have in BiGG, VMH, KEGG or MetaCyc, so a group may be only a fragment of its pathway.

reaction | equation | compartment | EC | gene rule | PMID
Beta Alaninamide amidohydrolase | Beta Alaninamide + H2O -> Beta-Alanine + Ammonium | cytosol | - | LPDLLENK_02592 | -
Beta alanine L alanine dipeptidase | Beta alanylL alanine + H2O -> D-Alanine + L-Alanine | cytosol | - | LPDLLENK_02592 | -
Beta alanine beta alanine dipeptidase | Beta alanyl beta alanine + H2O -> 2 D-Alanine | cytosol | - | LPDLLENK_02592 | -
Beta alanine L glycine dipeptidase | Beta alanylL glycine + H2O -> D-Alanine + Glycine | cytosol | - | LPDLLENK_02592 | -
Beta alanine L leucine dipeptidase | Beta alanylL leucine + H2O -> D-Alanine + L-Leucine | cytosol | - | LPDLLENK_02592 | -
Hydrolysis of Leucylleucine in the small intestine for cellular uptake | H2O + Leucylleucine <-> 2 L-Leucine | cytosol | 3.4.13 | - | -
Hydrolysis of glycylycine for uptake | Glycylglycine + H2O -> 2 Glycine | cytosol | - | - | -